One subsystem of Generic genome-scale metabolic model of Homo sapiens (saracardoso/Metabolic_Models), a genome-scale metabolic model of Homo sapiens: 65 reactions and 21 genes.

1. HMR_3925, EC 1.5.1.34
   dihydrobiopterin + H+ + NADH ⇌ NAD+ + tetrahydrobiopterin  (cytosol)
   Genes: QDPR
   Evidence: PMID 7317032
   KEGG R01793; MetaNetX MNXR107172, MNXR97436

2. HMR_4654, EC 1.5.1.3
   folate + NADH ⇌ dihydrofolate + NAD+  (cytosol)
   Genes: DHFR2 or DHFR
   Evidence: PMID 15153070, 1631094, 6882460
   KEGG R02235; MetaNetX MNXR97399

3. HMR_4332, EC 1.5.1.3
   dihydrofolate + H+ + NADH ⇌ NAD+ + THF  (cytosol)
   Genes: DHFR2 or DHFR
   Evidence: PMID 15153070, 1631094, 6882460
   KEGG R00936; MetaNetX MNXR97402

4. HMR_3972
   formaldehyde + THF → 5,10-methylene-THF + H2O  (cytosol)
   KEGG R09093

5. HMR_4442, EC 1.5.1.5
   5,10-methenyl-THF + NADPH ⇌ 5,10-methylene-THF + NADP+  (cytosol)
   Genes: MTHFD1
   Evidence: PMID 12937168, 14597174, 15033905, 16171773, 23838, 3053686, 8218174
   KEGG R01220; MetaNetX MNXR101749

6. HMR_4446, EC 1.5.1.20
   5,10-methylene-THF + 2 H+ + NADPH → 5-methyl-THF + NADP+  (cytosol)
   Genes: MTHFR
   Evidence: PMID 7920641
   KEGG R01224; MetaNetX MNXR101752

7. HMR_4448, EC 1.5.1.20
   5,10-methylene-THF + 2 H+ + NADH → 5-methyl-THF + NAD+  (cytosol)
   Genes: MTHFR
   Evidence: PMID 1119805, 2383427
   KEGG R07168; MetaNetX MNXR101751

8. HMR_8144, EC 1.5.1.5
   5,10-methenyl-THF + NADH ⇌ 5,10-methylene-THF + NAD+  (cytosol)
   Genes: MTHFD1
   KEGG R01218; MetaNetX MNXR101750

9. HMR_4333, EC 1.5.1.3
   dihydrofolate + H+ + NADPH ⇌ NADP+ + THF  (cytosol)
   Genes: DHFR2 or DHFR
   Evidence: PMID 15153070, 16171773, 1631094, 6882460, 962851
   KEGG R00939; MetaNetX MNXR97401

10. HMR_4338, EC 3.5.4.9, 6.3.4.3
   ATP + formate + THF → 10-formyl-THF + ADP + Pi  (cytosol)
   Genes: MTHFD1
   Evidence: PMID 12024029, 16171773, 3053686
   KEGG R00943; MetaNetX MNXR99672

11. HMR_4336, EC 1.5.1.6
   10-formyl-THF + H2O + NADP+ → CO2 + H+ + NADPH + THF  (cytosol)
   Genes: ALDH1L2 or ALDH1L1
   Evidence: PMID 10204077, 12065246, 2733692, 3196754
   KEGG R00941; MetaNetX MNXR99670

12. HMR_8108, EC 6.3.2.17
   4 ATP + 4 glutamate + THF → 4 ADP + 4 H+ + pentaglutamyl-folate(THF) + 4 Pi  (cytosol)
   Genes: FPGS
   MetaNetX MNXR99625

13. HMR_8109, EC 6.3.2.17
   ATP + glutamate + pentaglutamyl-folate(THF) → ADP + H+ + hexaglutamyl-folate(THF) + Pi  (cytosol)
   Genes: FPGS
   MetaNetX MNXR99626

14. HMR_8110, EC 6.3.2.17
   ATP + glutamate + hexaglutamyl-folate(THF) → ADP + H+ + heptaglutamyl-folate(THF) + Pi  (cytosol)
   Genes: FPGS
   MetaNetX MNXR99627

15. HMR_4503, EC 3.5.4.9
   10-formyl-THF + H+ ⇌ 5,10-methenyl-THF + H2O  (cytosol)
   Genes: MTHFD1
   Evidence: PMID 12937168, 16171773, 3053686
   KEGG R01655; MetaNetX MNXR101748

16. HMR_3929, EC 4.3.1.4
   5,10-methenyl-THF + NH3 ⇌ 5-formiminotetrahydrofolate + H+  (cytosol)
   Genes: FTCD
   Evidence: PMID 10673422, 10773664, 14697341, 15272307, 7050870
   KEGG R02302; MetaNetX MNXR99667

17. HMR_7908, EC 6.3.2.17
   10-formyl-THF + 4 ATP + 4 glutamate → 10-formyl-THF-glu(5) + 4 ADP + 4 H+ + 4 Pi  (cytosol)
   Genes: FPGS
   KEGG R01654; MetaNetX MNXR99631

18. HMR_7910, EC 6.3.2.17
   10-formyl-THF-glu(5) + ATP + glutamate → 10-formyl-THF-glu(6) + ADP + H+ + Pi  (cytosol)
   Genes: FPGS
   MetaNetX MNXR99632

19. HMR_7912, EC 6.3.2.17
   10-formyl-THF-glu(6) + ATP + glutamate → 10-formyl-THF-glu(7) + ADP + H+ + Pi  (cytosol)
   Genes: FPGS
   MetaNetX MNXR99624

20. HMR_4655, EC 1.5.1.3
   folate + NADPH ⇌ dihydrofolate + NADP+  (cytosol)
   Genes: DHFR2 or DHFR
   Evidence: PMID 15153070, 16171773, 1631094, 4396284, 6882460, 962851
   KEGG R02236; MetaNetX MNXR97400

21. HMR_8105, EC 6.3.2.17
   4 ATP + dihydrofolate + 4 glutamate → 4 ADP + 4 H+ + pentaglutamyl-folate(DHF) + 4 Pi  (cytosol)
   Genes: FPGS
   MetaNetX MNXR99628

22. HMR_8106, EC 6.3.2.17
   ATP + glutamate + pentaglutamyl-folate(DHF) → ADP + H+ + hexaglutamyl-folate(DHF) + Pi  (cytosol)
   Genes: FPGS
   MetaNetX MNXR99629

23. HMR_8107, EC 6.3.2.17
   ATP + glutamate + hexaglutamyl-folate(DHF) → ADP + H+ + heptaglutamyl-folate(DHF) + Pi  (cytosol)
   Genes: FPGS
   MetaNetX MNXR99630

24. HMR_4656, EC 1.5.1.3
   folate + NADPH → dihydrofolate + NADP+  (mitochondria)
   Genes: DHFR2 or DHFR
   Evidence: PMID 15153070, 16171773, 1631094, 4396284, 6882460, 962851
   KEGG R02236; MetaNetX MNXR97400

25. HMR_4335, EC 1.5.1.3
   dihydrofolate + H+ + NADPH ⇌ NADP+ + THF  (mitochondria)
   Genes: DHFR2 or DHFR
   Evidence: PMID 15153070, 16171773, 1631094, 6882460, 962851
   KEGG R00939; MetaNetX MNXR97401

26. HMR_3923, EC 1.8.1.4, 2.1.2.10
   glycine + NAD+ + THF → 5,10-methylene-THF + CO2 + H+ + NADH + NH3  (mitochondria)
   Genes: DLD and GCSH and AMT and GLDC
   Evidence: PMID 7916605
   KEGG R01221; MetaNetX MNXR100330

27. HMR_4440, EC 1.5.1.15
   5,10-methenyl-THF + NADH ⇌ 5,10-methylene-THF + NAD+  (mitochondria)
   Genes: MTHFD2 or MTHFD2L
   Evidence: PMID 12024029, 1392622, 16171773, 3258307, 8218174
   KEGG R01218; MetaNetX MNXR101750

28. HMR_4444, EC 1.5.1.5
   5,10-methenyl-THF + NADPH ⇌ 5,10-methylene-THF + NADP+  (mitochondria)
   Genes: MTHFD2 or MTHFD1 or MTHFD1L
   Evidence: PMID 12937168, 14597174, 15033905, 16171773, 23838, 3053686, 8218174
   KEGG R01220; MetaNetX MNXR101749

29. HMR_4340, EC 3.5.4.9, 6.3.4.3
   ATP + formate + THF → 10-formyl-THF + ADP + Pi  (mitochondria)
   Genes: MTHFD2 or MTHFD1L or MTHFD2L
   Evidence: PMID 12024029, 16171773, 3053686
   KEGG R00943; MetaNetX MNXR99672

30. HMR_4505, EC 3.5.4.9
   10-formyl-THF + H+ ⇌ 5,10-methenyl-THF + H2O  (mitochondria)
   Genes: MTHFD2 or MTHFD1L or MTHFD2L
   Evidence: PMID 12937168, 16171773, 3053686
   KEGG R01655; MetaNetX MNXR101748

31. HMR_4665, EC 2.1.2.10
   5,10-methenyl-THF + H2O → 5-formyl-THF + H+  (mitochondria)
   Genes: DLD and GCSH and AMT and GLDC
   Evidence: PMID 7916605
   KEGG R02300; MetaNetX MNXR99614

32. HMR_4666, EC 6.3.3.2
   5-formyl-THF + ATP → 5,10-methenyl-THF + ADP + Pi  (mitochondria)
   Genes: MTHFS
   Evidence: PMID 12207015, 12764149, 8522195
   KEGG R02301; MetaNetX MNXR99668

33. HMR_7909, EC 6.3.2.17
   10-formyl-THF + 4 ATP + 4 glutamate → 10-formyl-THF-glu(5) + 4 ADP + 4 H+ + 4 Pi  (mitochondria)
   Genes: FPGS
   KEGG R01654; MetaNetX MNXR99631

34. HMR_7911, EC 6.3.2.17
   10-formyl-THF-glu(5) + ATP + glutamate → 10-formyl-THF-glu(6) + ADP + H+ + Pi  (mitochondria)
   Genes: FPGS
   MetaNetX MNXR99632

35. HMR_7913, EC 6.3.2.17
   10-formyl-THF-glu(6) + ATP + glutamate → 10-formyl-THF-glu(7) + ADP + H+ + Pi  (mitochondria)
   Genes: FPGS
   MetaNetX MNXR99646

36. HMR_8115, EC 6.3.2.17
   4 ATP + 4 glutamate + THF → 4 ADP + 4 H+ + pentaglutamyl-folate(THF) + 4 Pi  (mitochondria)
   Genes: FPGS
   MetaNetX MNXR99646

37. HMR_8116, EC 6.3.2.17
   ATP + glutamate + pentaglutamyl-folate(THF) → ADP + H+ + hexaglutamyl-folate(THF) + Pi  (mitochondria)
   Genes: FPGS
   MetaNetX MNXR99626

38. HMR_8117, EC 6.3.2.17
   ATP + glutamate + hexaglutamyl-folate(THF) → ADP + H+ + heptaglutamyl-folate(THF) + Pi  (mitochondria)
   Genes: FPGS
   MetaNetX MNXR99627

39. HMR_8112, EC 6.3.2.17
   4 ATP + dihydrofolate + 4 glutamate → 4 ADP + 4 H+ + pentaglutamyl-folate(DHF) + 4 Pi  (mitochondria)
   Genes: FPGS
   MetaNetX MNXR99628

40. HMR_8113, EC 6.3.2.17
   ATP + glutamate + pentaglutamyl-folate(DHF) → ADP + H+ + hexaglutamyl-folate(DHF) + Pi  (mitochondria)
   Genes: FPGS
   MetaNetX MNXR99629

41. HMR_8114, EC 6.3.2.17
   ATP + glutamate + hexaglutamyl-folate(DHF) → ADP + H+ + heptaglutamyl-folate(DHF) + Pi  (mitochondria)
   Genes: FPGS
   MetaNetX MNXR99630

42. 5-Formyltetrahydrofolate:L-Glutamate N-Formiminotransferase, EC 2.1.2.5
   5-formyl-THF + glutamate → H+ + THF + N-formyl-L-glutamate  (cytosol)
   Genes: FTCD
   KEGG R03189; MetaNetX MNXR100282

43. HMR_7145, EC 4.1.99.18
   GTP + H2O → cPMP + PPi  (cytosol)
   Genes: MOCS1
   KEGG R09394; MetaNetX MNXR112822

44. HMR_7146
   cPMP + 7 H+ + 8 NADPH + 2 PAPS → 8 H2O + molybdopterin + 8 NADP+ + 2 PAP  (cytosol)
   Genes: MOCS2
   KEGG R09395; MetaNetX MNXR112823

45. HMR_7147, EC 2.7.7.75
   ATP + H+ + molybdopterin → adenylated molybdopterin + PPi  (cytosol)
   Genes: GPHN
   KEGG R09726; MetaNetX MNXR101730

46. HMR_7922, EC 3.4.19.9
   10-formyl-THF-glu(7) + H2O → 10-formyl-THF-glu(6) + glutamate  (extracellular)
   Genes: GGH

47. HMR_7921, EC 3.4.19.9
   10-formyl-THF-glu(6) + H2O → 10-formyl-THF-glu(5) + glutamate  (extracellular)
   Genes: GGH

48. HMR_7920, EC 3.4.19.9
   10-formyl-THF-glu(5) + 4 H2O → 10-formyl-THF + 4 glutamate  (extracellular)
   Genes: GGH

49. HMR_7925, EC 3.4.19.9
   10-formyl-THF-glu(7) + H2O → 10-formyl-THF-glu(6) + glutamate  (lysosome)
   Genes: GGH

50. HMR_7919, EC 3.4.19.9
   10-formyl-THF-glu(6) + H2O → 10-formyl-THF-glu(5) + glutamate  (lysosome)
   Genes: GGH

51. HMR_7916, EC 3.4.19.9
   10-formyl-THF-glu(5) + 4 H2O → 10-formyl-THF + 4 glutamate  (lysosome)
   Genes: GGH

52. HMR_8139, EC 3.4.19.9
   H2O + heptaglutamyl-folate(DHF) → glutamate + hexaglutamyl-folate(DHF)  (extracellular)
   Genes: GGH

53. HMR_8135, EC 3.4.19.9
   H2O + hexaglutamyl-folate(DHF) → glutamate + pentaglutamyl-folate(DHF)  (extracellular)
   Genes: GGH

54. HMR_8129, EC 3.4.19.9
   4 H2O + pentaglutamyl-folate(DHF) → dihydrofolate + 4 glutamate  (extracellular)
   Genes: GGH

55. HMR_8140, EC 3.4.19.9
   H2O + heptaglutamyl-folate(DHF) → glutamate + hexaglutamyl-folate(DHF)  (lysosome)
   Genes: GGH

56. HMR_8136, EC 3.4.19.9
   H2O + hexaglutamyl-folate(DHF) → glutamate + pentaglutamyl-folate(DHF)  (lysosome)
   Genes: GGH

57. HMR_8130, EC 3.4.19.9
   4 H2O + pentaglutamyl-folate(DHF) → dihydrofolate + 4 glutamate  (lysosome)
   Genes: GGH

58. HMR_8141, EC 3.4.19.9
   H2O + heptaglutamyl-folate(THF) → glutamate + hexaglutamyl-folate(THF)  (extracellular)
   Genes: GGH

59. HMR_8137, EC 3.4.19.9
   H2O + hexaglutamyl-folate(THF) → glutamate + pentaglutamyl-folate(THF)  (extracellular)
   Genes: GGH

60. HMR_8132, EC 3.4.19.9
   4 H2O + pentaglutamyl-folate(THF) → 4 glutamate + THF  (extracellular)
   Genes: GGH
   KEGG R04242

61. HMR_8142, EC 3.4.19.9
   H2O + heptaglutamyl-folate(THF) → glutamate + hexaglutamyl-folate(THF)  (lysosome)
   Genes: GGH

62. HMR_8138, EC 3.4.19.9
   H2O + hexaglutamyl-folate(THF) → glutamate + pentaglutamyl-folate(THF)  (lysosome)
   Genes: GGH

63. HMR_8133, EC 3.4.19.9
   4 H2O + pentaglutamyl-folate(THF) → 4 glutamate + THF  (lysosome)
   Genes: GGH
   KEGG R04242

64. HMR_8143, EC 6.3.3.2
   5-formyl-THF + ATP → 5,10-methenyl-THF + ADP + Pi  (cytosol)
   Genes: MTHFS
   KEGG R02301; MetaNetX MNXR99672

65. HMR_8758, EC 1.5.1.6
   formate + NAD+ → CO2 + NADH  (cytosol)
   Genes: ALDH1L2 or ALDH1L1
   KEGG R00519; MetaNetX MNXR99501

Genes: DLD, GCSH, AMT, GLDC, QDPR, FTCD, DHFR2, DHFR, ALDH1L2, ALDH1L1, MTHFD1, MTHFD2, MTHFD1L, MTHFD2L, MTHFR, MTHFS, MOCS1, MOCS2, GPHN, FPGS, GGH

Subsystem: Folate metabolism